Bacillus_SEED_model (Waschina/gapseqEval): Valine, leucine and isoleucine biosynthesis
Organism: an organism or community that the file does not name
7 reactions and 5 genes.
The model file names no subsystems; reactions are grouped by the subsystem or pathway that their identifiers have in BiGG, VMH, KEGG or MetaCyc, so a group may be only a fragment of its pathway.

reaction | equation | compartment | EC | gene rule | PMID
acetyl CoA 3 methyl 2 oxobutanoate C acetyltransferase thioester hydrolysing carboxymethyl forming | H2O + Acetyl-CoA + 3-Methyl-2-oxobutanoate => CoA + H+ + 2-Isopropylmalate | cytosol_0 | 2.3.3.13, 4.1.3.12 | 6666666.524380.peg.3040 | -
2-Isopropylmalate hydro-lyase | 2-Isopropylmalate <=> H2O + 2-Isopropylmaleate | cytosol_0 | 4.2.1.33 | 6666666.524380.peg.3037 or 6666666.524380.peg.3038 or (6666666.524380.peg.3037 and 6666666.524380.peg.3038) | -
3-Isopropylmalate hydro-lyase | 3-Isopropylmalate <=> H2O + 2-Isopropylmaleate | cytosol_0 | 4.2.1.33 | 6666666.524380.peg.3037 or 6666666.524380.peg.3038 or (6666666.524380.peg.3038 and 6666666.524380.peg.3037) | -
3-Isopropylmalate:NAD+ oxidoreductase | NAD + 3-Isopropylmalate <=> NADH + H+ + 2-isopropyl-3-oxosuccinate | cytosol_0 | 1.1.1.85 | 6666666.524380.peg.3039 or 6666666.524380.peg.3039 | -
2-Oxo-4-methyl-3-carboxypentanoate decarboxylation | H+ + 2-isopropyl-3-oxosuccinate => CO2 + 4MOP | cytosol_0 | - | 6666666.524380.peg.3039 | -
2 3 Dihydroxy 3 methylpentanoate hydro lyase | 2,3-Dihydroxy-3-methylvalerate => H2O + 3MOP | cytosol_0 | 4.2.1.9 | 6666666.524380.peg.2362 | -
2R 3S 3 methylmalate NAD plus oxidoreductase | NADH + CO2 + 2-Oxobutyrate <=> NAD + D-erythro-3-Methylmalate | cytosol_0 | 1.1.1.85 | 6666666.524380.peg.3039 | -

Genes: 6666666.524380.peg.3040, 6666666.524380.peg.3037, 6666666.524380.peg.3038, 6666666.524380.peg.3039, 6666666.524380.peg.2362